Path2Models BMID000000141989: Monoterpenoid biosynthesis
Organism: Methanosarcina acetivorans (strain ATCC 35395 / DSM 2834 / JCM 12185 / C2A)
2 reactions.
The model assigns no subsystems; reactions are grouped by the KEGG pathway of their KEGG reaction, so a group may be only a fragment of its pathway. Arrows are two-way because the pipeline did not curate directions.

1. geranyl-diphosphate diphosphate-lyase [(3S)-linalool-forming] (MNXR57240_i), EC 4.2.3.-, 4.2.3.25
   Geranyl diphosphate + H2O <-> diphosphate(3-) + (S)-linalool  (intracellular)

2. geranyl-diphosphate diphosphate-lyase [(3R)-linalool-forming] (MNXR57241_i), EC 4.2.3.26
   Geranyl diphosphate + H2O <-> diphosphate(3-) + (R)-linalool  (intracellular)